Faecalibacterium_prausnitzii (ChildrenGutMicrobialGEMs): Folate biosynthesis
Organism: Faecalibacterium prausnitzii
5 reactions.

1. Tetrahydrofolate:L-glutamate gamma-ligase (ADP-forming), EC 6.3.2.17
   ATP + L-Glutamate + Tetrahydrofolate → H+ + ADP + Phosphate + THF-L-glutamate  (cytosol)

2. 2-Amino-4-hydroxy-6-(erythro-1,2,3-trihydroxypropyl), EC 3.1.3.1
   3 H2O + 7,8-Dihydroneopterin 3'-triphosphate → 3 H+ + 3 Phosphate + Dihydroneopterin  (cytosol)

3. 2-Amino-4-hydroxy-6-(D-erythro-1,2,3-trihydroxypropyl)-7,8-, EC 4.1.2.25
   Dihydroneopterin → Glycolaldehyde + 6-hydroxymethyl dihydropterin  (cytosol)
   Genes: unknown gene

4. 2-Amino-4-hydroxy-6-hydroxymethyl-7,8-dihydropteridine:4-, EC 2.5.1.15
   6-hydroxymethyl dihydropterin + ABEE → H2O + Dihydropteroate  (cytosol)
   Genes: unknown gene

5. 7,8-dihydropteroate:L-glutamate ligase (ADP-forming), EC 6.3.2.12
   ATP + L-Glutamate + Dihydropteroate → H+ + ADP + Phosphate + Dihydrofolate  (cytosol)